One subsystem of 632.0 (lanl/friendlyNets), a genome-scale metabolic model of Yersinia pestis: 7 reactions and 5 genes.
The model file names no subsystems; reactions are grouped by the subsystem or pathway that their identifiers have in BiGG, VMH, KEGG or MetaCyc, so a group may be only a fragment of its pathway.

reaction | equation | compartment | EC | gene rule | PMID
UDP-N-acetylmuramoyl-L-alanyl-D-glutamyl-L-lysine:alanyl-D-alanine | Ala-Ala + UDP-N-acetylmuramoyl-L-alanyl-gamma-D-glutamyl-L-lysine + ATP → ADP + Phosphate + H+ + UDPMurAc(oyl-L-Ala-D-gamma-Glu-L-Lys-D-Ala-D-Ala) | cytosol | 6.3.2.10 | AJJ40614.1 | -
UDPMurAc(oyl-L-Ala-D-gamma-Glu-L-Lys-D-Ala-D-Ala):undecaprenyl-phosphate phospho-N-acetylmuramoyl-pentapeptide-transferase | Undecaprenylphosphate + UDPMurAc(oyl-L-Ala-D-gamma-Glu-L-Lys-D-Ala-D-Ala) ⇌ MurAc(oyl-L-Ala-D-gamma-Glu-L-Lys-D-Ala-D-Ala)-diphospho- undecaprenol + UMP | cytosol | 2.7.8.13 | AJJ38695.1 | -
UDP-N-acetylmuramoyl-L-alanyl-gamma-D-glutamyl-meso-2,6-diaminopimeloyl-D-alanyl-D-alanine:undecaprenyl-phosphate phospho-N-acetylmuramoyl-pentapeptide-transferase | UDP-N-acetylmuramoyl-L-alanyl-D-glutamyl-6-carboxy-L-lysyl-D-alanyl- D-alanine + Undecaprenylphosphate ⇌ UMP + Undecaprenyl-diphospho-N-acetylmuramoyl-L-alanyl-D-glutamyl-meso-2-6-diaminopimeloyl-D-alanyl-D-alanine | cytosol | 2.7.8.13 | AJJ38695.1 | -
UDP-N-acetyl-D-glucosamine:undecaprenyl-diphospho-N-acetylmuramoyl-L-alanyl-gamma-D-glutamyl-meso-2,6-diaminopimeloyl-D-alanyl-D-alanine 4-beta-N-acetylglucosaminlytransferase | UDP-N-acetylglucosamine + Undecaprenyl-diphospho-N-acetylmuramoyl-L-alanyl-D-glutamyl-meso-2-6-diaminopimeloyl-D-alanyl-D-alanine ⇌ UDP + Undecaprenyl-diphospho-N-acetylmuramoyl--N-acetylglucosamine-L-ala-D-glu-meso-2-6-diaminopimeloyl-D-ala-D-ala | cytosol | 2.4.1.227 | AJJ41011.1 | -
UDP-N-acetyl-D-glucosamine:N-acetyl-alpha-D-muramyl(oyl-L-Ala-gamma-D-Glu-L-Lys-D-Ala-D-Ala)-diphosphoundecaprenol 4-beta-N-acetylglucosaminlytransferase | UDP-N-acetylglucosamine + MurAc(oyl-L-Ala-D-gamma-Glu-L-Lys-D-Ala-D-Ala)-diphospho- undecaprenol ⇌ UDP + Undecaprenyl-diphospho-N-acetylmuramoyl-(N-acetylglucosamine)-L-alanyl-gamma-D-glutamyl-L-lysyl-D-alanyl-D-alanine | cytosol | 2.4.1.227 | AJJ41011.1 | -
Undecaprenyl-diphospho-N-acetylmuramoyl-(N-acetylglucosamine)-L-alanyl-gamma-D-glutamyl-L-lysyl-D-alanyl-D-alanine:ammonia ligase (ADP-forming) | Undecaprenyl-diphospho-N-acetylmuramoyl-(N-acetylglucosamine)-L-alanyl-gamma-D-glutamyl-L-lysyl-D-alanyl-D-alanine + ATP + NH3 → Undecaprenyl-diphospho-N-acetylmuramoyl-(N-acetylglucosamine)-L-alanyl-D-isoglutaminyl-L-lysyl-D-alanyl-D-alanine + ADP + Phosphate + H+ | cytosol | 6.3.5.- | AJJ38436.1 | -
Undecaprenyl-diphosphate phosphohydrolase | H2O + Bactoprenyl diphosphate → Phosphate + 2 H+ + Undecaprenylphosphate | cytosol | 3.6.1.27 | AJJ38822.1 | -

Subsystem: Peptidoglycan biosynthesis